One subsystem of Gut microbiome atlas model msp_0921, a genome-scale metabolic model of Ruminococcus sp. UBA1828 (metagenomic species pangenome msp_0921): 10 reactions.
The model file names no subsystems; reactions are grouped by the subsystem or pathway that their identifiers have in BiGG, VMH, KEGG or MetaCyc, so a group may be only a fragment of its pathway.

- PPi + AMP + Phosphoenolpyruvate => ATP + Phosphate + Pyruvate + H+ in the cytosol. ATP:pyruvate,orthophosphate phosphotransferase (EC 2.7.9.1), no gene assigned.
- O2 + Phosphate + Pyruvate + 2 H+ => CO2 + H2O2 + Acetylphosphate in the cytosol. Pyruvate:oxygen 2-oxidoreductase (phosphorylating) (EC 1.2.3.3), no gene assigned.
- NAD + L-Malate <=> NADH + CO2 + Pyruvate in the cytosol. (S)-Malate:NADP+ oxidoreductase(oxaloacetate-decarboxylating) (EC 1.1.1.38, 1.1.1.39, 1.1.1.40, 4.1.1.3), no gene assigned.
- NADP + L-Malate <=> NADPH + CO2 + Pyruvate in the cytosol. (S)-Malate:NADP+ oxidoreductase(oxaloacetate-decarboxylating) (EC 1.1.1.38, 1.1.1.39, 1.1.1.40, 4.1.1.3), no gene assigned.
- NADH + Pyruvate + H+ => NAD + D-Lactate in the cytosol. (R)-Lactate:NAD+ oxidoreductase (EC 1.1.1.28), no gene assigned.
- Oxaloacetate + H+ => CO2 + Pyruvate in the cytosol. Oxaloacetate carboxy-lyase (EC 4.1.1.3), no gene assigned.
- CoA + Acetyl adenylate => AMP + Acetyl-CoA in the cytosol. Acetyl adenylate:CoA ligase (AMP-forming) (EC 6.2.1.1), no gene assigned.
- PPi + Acetyl adenylate => ATP + Acetate + H+ in the cytosol. Acetate:CoA ligase (AMP-forming) (EC 6.2.1.1), no gene assigned.
- H2O + (R)-S-Lactoylglutathione => GSH + H+ + D-Lactate in the cytosol. S-(2-Hydroxyacyl)glutathione hydrolase (EC 3.1.2.6), no gene assigned.
- Phosphoenolpyruvate + NDP => Pyruvate + NTP in the cytosol. NTP:pyruvate O2-phosphotransferase (EC 2.7.1.40), no gene assigned.

Subsystem: Pyruvate metabolism